SRR9219861.asm1 (Gibbons-Lab/2021_microbiome_course_data): Reactions with no subsystem
Organism: an organism or community that the file does not name
54 reactions and 49 genes.

1. Aryl alcohol dehydrogenase
   Nicotinamide adenine dinucleotide - reduced + Phenylacetaldehyde <-> Nicotinamide adenine dinucleotide + Phenylethyl alcohol  (cytosol)
   Genes: k141_177_10

2. Acyl-CoA dehydrogenase (decanoyl-CoA), EC 1.3.99.3
   Decanoyl-CoA (n-C10:0CoA) + Nicotinamide adenine dinucleotide -> Trans-Dec-2-enoyl-CoA + H+ + Nicotinamide adenine dinucleotide - reduced  (cytosol)
   Genes: k141_247_80

3. Acyl-CoA dehydrogenase (dodecanoyl-CoA)
   Dodecanoyl-CoA (n-C12:0CoA) + Nicotinamide adenine dinucleotide -> Trans-Dodec-2-enoyl-CoA + H+ + Nicotinamide adenine dinucleotide - reduced  (cytosol)
   Genes: k141_247_80

4. Aconitase I
   Citrate <-> Cis-Aconitate + H2O  (cytosol)
   Genes: k141_264_19

5. Aconitase II
   Cis-Aconitate + H2O <-> Isocitrate  (cytosol)
   Genes: k141_264_19

6. Phosphoadenylyl selenate reductase  thioredoxin
   3'-Phosphoadenylylselenate + Reduced thioredoxin -> 2 H+ + Adenosine 3',5'-bisphosphate + Selenite + Oxidized thioredoxin  (cytosol)
   Genes: k141_209_16 or k141_285_63 or k141_90_16

7. Phosphoribosylaminoimidazole carboxylase
   5-amino-1-(5-phospho-D-ribosyl)imidazole + ATP + CO2 + H2O -> 5-Carboxyamino-1-(5-phospho-D-ribosyl)imidazole + ADP + 2 H+ + Phosphate  (cytosol)
   Genes: k141_121_11

8. Phosphoribosylaminoimidazole carboxymutase
   5-Carboxyamino-1-(5-phospho-D-ribosyl)imidazole -> 5-amino-1-(5-phospho-D-ribosyl)imidazole-4-carboxylate  (cytosol)
   Genes: k141_121_10

9. Anthranilate synthase (NH3)
   Chorismate + Ammonia -> Anthranilate + H2O + Pyruvate  (cytosol)
   Genes: k141_113_119 and k141_184_23

10. Pyruvate acetaldehydetransferase (decarboxylating)
   2 H+ + Pyruvate + Thiamine diphosphate -> 2-(alpha-Hydroxyethyl)thiamine diphosphate + CO2  (cytosol)
   Genes: k141_181_3 and k141_290_33 and k141_290_34

11. 2-aceto-2-hydroxybutanoate synthase
   2-(alpha-Hydroxyethyl)thiamine diphosphate + 2-Oxobutanoate -> (S)-2-Aceto-2-hydroxybutanoate + H+ + Thiamine diphosphate  (cytosol)
   Genes: k141_181_3 and k141_290_33 and k141_290_34

12. PDC
   2-(alpha-Hydroxyethyl)thiamine diphosphate <-> Acetaldehyde + Thiamine diphosphate  (cytosol)

13. Biomass reaction
   0.000223 10-Formyltetrahydrofolate + 0.513689 L-Alanine + 0.000223 S-Adenosyl-L-methionine + 0.295792 L-Arginine + 0.241055 L-Asparagine + 0.241055 L-Aspartate + 54.1248 ATP + 0.005205 Calcium + 0.005205 Chloride + 0.000576 Coenzyme A + 0.0001 Co2+ + 0.133508 CTP + 0.000709 Copper + 0.09158 L-Cysteine + 0.026166 DATP + 0.027017 DCTP + 0.027017 DGTP + 0.026166 DTTP + 0.000223 Flavin adenine dinucleotide oxidized + 0.006715 Fe2+ + 0.007808 Iron (Fe3+) + 0.26316 L-Glutamine + 0.26316 L-Glutamate + 0.612638 Glycine + 0.215096 GTP + 48.6015 H2O + 0.094738 L-Histidine + 0.290529 L-Isoleucine + 0.195193 Potassium + 0.450531 L-Leucine + 0.343161 L-Lysine + 0.153686 L-Methionine + 0.008675 Magnesium + 0.000223 5,10-Methylenetetrahydrofolate + 0.000691 Manganese + 0.0001 Menaquinol 8 + 0.001831 Nicotinamide adenine dinucleotide + 0.000447 Nicotinamide adenine dinucleotide phosphate + 0.185265 L-Phenylalanine + 0.221055 L-Proline + 0.000223 Pyridoxal 5'-phosphate + 0.000223 Riboflavin C17H20N4O6 + 0.215792 L-Serine + 0.004338 Sulfate + 0.000223 5,6,7,8-Tetrahydrofolate + 0.000223 Thiamine diphosphate + 0.253687 L-Threonine + 0.056843 L-Tryptophan + 0.137896 L-Tyrosine + 0.1 Undecaprenyl-diphospho-N-acetylmuramoyl-(N-acetylglucosamine)-L-ala-D-glu-meso-2,6-diaminopimeloyl-D-ala-D-ala + 0.144104 UTP + 0.423162 L-Valine + 0.000341 Zinc -> 53.95 ADP + 53.95 H+ + 53.9457 Phosphate + 0.773903 Diphosphate  (cytosol)

14. Acetolactate synthase
   2-(alpha-Hydroxyethyl)thiamine diphosphate + Pyruvate -> (S)-2-Acetolactate + H+ + Thiamine diphosphate  (cytosol)
   Genes: k141_181_3 and k141_290_33 and k141_290_34

15. L-alanine dehydrogenase
   2 H+ + Nicotinamide adenine dinucleotide - reduced + Ammonia + Pyruvate -> L-Alanine + H2O + Nicotinamide adenine dinucleotide  (cytosol)
   Genes: k141_149_9

16. L-asparaginase
   L-Asparagine + H2O -> L-Aspartate + H+ + Ammonia  (cytosol)
   Genes: k141_286_83

17. L-aspartate oxidase (deaminating; oxaloacetate)
   L-Aspartate + H2O + O2 -> Hydrogen peroxide + H+ + Ammonia + Oxaloacetate  (cytosol)
   Genes: k141_285_55

18. Catalase  periplasm
   2 Hydrogen peroxide -> 2 H2O + O2  (periplasm)
   Genes: k141_113_40

19. Carbamate kinase
   ATP + CO2 + Ammonia -> ADP + Carbamoyl phosphate + H+  (cytosol)
   Genes: k141_121_12

20. CTP synthase (NH3)
   ATP + Ammonia + UTP -> ADP + CTP + H+ + Phosphate  (cytosol)
   Genes: k141_276_96

21. Dihydromonapterin reductase
   Dihydromonapterin + H+ + Nicotinamide adenine dinucleotide - reduced -> Nicotinamide adenine dinucleotide + Tetrahydromonapterin  (cytosol)
   Genes: k141_165_4

22. Diaminohydroxyphosphoribosylaminopyrimidine deaminase
   2 5 Diamino 6 hydroxy 4 5 phosphoribosylamino pyrimidine + H2O -> 5-Amino-6-(5'-phosphoribosylamino)uracil + Ammonia  (cytosol)
   Genes: k141_223_33

23. FGFT
   N2-Formyl-N1-(5-phospho-D-ribosyl)glycinamide + 2 H+ + 5,6,7,8-Tetrahydrofolate -> N1-(5-Phospho-D-ribosyl)glycinamide + H2O + 5,10-Methenyltetrahydrofolate  (cytosol)
   Genes: k141_113_156 or k141_156_43

24. Flavodoxin reductase (NADPH), EC 1.19.1.1
   Flavodoxin (oxidized) - obsolete + H+ + Nicotinamide adenine dinucleotide phosphate - reduced -> Flavodoxin (reduced) - obsolete + Nicotinamide adenine dinucleotide phosphate  (cytosol)
   Genes: (k141_132_30 and k141_3_26) or (k141_268_38 and k141_3_26)

25. Carboxylic acid dissociation
   H+ + Bicarbonate <-> Carbonic acid  (cytosol)
   Genes: none (spontaneous)

26. Histidinol dehydrogenase
   L-Histidinol + Nicotinamide adenine dinucleotide -> 2 H+ + L-Histidinal + Nicotinamide adenine dinucleotide - reduced  (cytosol)
   Genes: k141_193_71

27. Histidinal dehydrogenase
   H2O + L-Histidinal + Nicotinamide adenine dinucleotide -> H+ + L-Histidine + Nicotinamide adenine dinucleotide - reduced  (cytosol)
   Genes: k141_193_71

28. Hydroxymethylbilane synthase
   H2O + 4 Porphobilinogen -> 4 H+ + Hydroxymethylbilane + 4 Ammonia  (cytosol)
   Genes: k141_90_38

29. Malolactic enzyme
   H+ + L-Malate -> CO2 + L-Lactate  (cytosol)
   Genes: k141_177_11

30. 2C-methyl-D-erythritol 2,4 cyclodiphosphate dehydratase (FRDX)
   2-C-methyl-D-erythritol 2,4-cyclodiphosphate + 2 Reduced ferredoxin + H+ -> 2 Oxidized ferredoxin + 1-hydroxy-2-methyl-2-(E)-butenyl 4-diphosphate + H2O  (cytosol)
   Genes: k141_156_62

31. NADH peroxidase, EC 1.11.1.1
   Hydrogen peroxide + H+ + Nicotinamide adenine dinucleotide - reduced -> 2 H2O + Nicotinamide adenine dinucleotide  (cytosol)
   Genes: k141_62_50 or (k141_203_21 and k141_203_22)

32. NADH oxidase, EC 1.6.3.1, 1.6.3.3
   H+ + Nicotinamide adenine dinucleotide - reduced + O2 -> Hydrogen peroxide + Nicotinamide adenine dinucleotide  (cytosol)
   Genes: k141_203_21 or k141_280_2 or k141_62_50

33. Phosphonate hydrogenase (periplasm)
   H2O + Phosphonate -> Hydrogen + Phosphate  (periplasm)
   Genes: k141_246_35

34. Prenyl transferase
   Farnesyl diphosphate + 4 Isopentenyl diphosphate -> All-trans-Heptaprenyl diphosphate + 4 Diphosphate  (cytosol)
   Genes: k141_73_36

35. L-threonine deaminase
   L-Threonine -> 2-Oxobutanoate + H+ + Ammonia  (cytosol)
   Genes: k141_90_8

36. Thymidine kinase GTPThymidine
   GTP + Thymidine -> DTMP + GDP + H+  (cytosol)
   Genes: k141_45_1

37. Tryptophan synthase
   C'-(3-Indolyl)-glycerol 3-phosphate -> Glyceraldehyde 3-phosphate + Indole  (cytosol)
   Genes: k141_265_3 and k141_265_4

38. Tryptophan synthase
   Indole + L-Serine <-> H2O + L-Tryptophan  (cytosol)
   Genes: k141_265_3 and k141_265_4

39. Aromatic amino acid aminotransferase phenylalanine
   Indolepyruvate + L-Phenylalanine <-> Phenylpyruvate + L-Tryptophan  (cytosol)
   Genes: k141_203_27

40. Aromatic amino acid aminotransferase phenylalanine
   4-Methyl-2-oxopentanoate + L-Phenylalanine <-> L-Leucine + Phenylpyruvate  (cytosol)
   Genes: k141_203_27

41. Aromatic amino acid aminotransferase tryptophan
   4-Methyl-2-oxopentanoate + L-Tryptophan <-> Indolepyruvate + L-Leucine  (cytosol)
   Genes: k141_203_27

42. Aromatic amino acid aminotransferase tryptophan
   (S)-3-Methyl-2-oxopentanoate + L-Tryptophan <-> L-Isoleucine + Indolepyruvate  (cytosol)
   Genes: k141_203_27

43. Aromatic amino acid aminotransferase phenylalanine
   (S)-3-Methyl-2-oxopentanoate + L-Phenylalanine <-> L-Isoleucine + Phenylpyruvate  (cytosol)
   Genes: k141_203_27

44. Aromatic amino acid aminotransferase tyrosine
   (S)-3-Methyl-2-oxopentanoate + L-Tyrosine <-> 3-(4-Hydroxyphenyl)pyruvate + L-Isoleucine  (cytosol)
   Genes: k141_203_27

45. Aromatic amino acid aminotransferase tyrosine
   4-Methyl-2-oxopentanoate + L-Tyrosine <-> 3-(4-Hydroxyphenyl)pyruvate + L-Leucine  (cytosol)
   Genes: k141_203_27

46. Aromatic amino acid aminotransferase tyrosine
   Phenylpyruvate + L-Tyrosine <-> 3-(4-Hydroxyphenyl)pyruvate + L-Phenylalanine  (cytosol)
   Genes: k141_203_27

47. Aromatic amino acid aminotransferase tyrosine
   Indolepyruvate + L-Tyrosine <-> 3-(4-Hydroxyphenyl)pyruvate + L-Tryptophan  (cytosol)
   Genes: k141_203_27

48. Phosphoadenylyl selenate reductase  glutaredoxin
   3'-Phosphoadenylylselenate + Glutaredoxin (reduced) -> Glutaredoxin (oxidized) + 2 H+ + Adenosine 3',5'-bisphosphate + Selenite  (cytosol)
   Genes: k141_289_53

49. Glutaredoxin reductase, EC 1.8.4.2
   Glutaredoxin (oxidized) + 2 Reduced glutathione -> Glutaredoxin (reduced) + Oxidized glutathione  (cytosol)
   Genes: k141_241_81 or k141_252_41 or k141_286_106 or k141_289_53

50. Glutamine synthetase
   ATP + L-Glutamate + Ammonia -> ADP + L-Glutamine + Phosphate  (cytosol)
   Genes: k141_253_29

51. Glutaminase
   L-Glutamine + H2O -> L-Glutamate + H+ + Ammonia  (cytosol)
   Genes: k141_216_15

52. Glutamyl tRNA synthetase
   ATP + L-Glutamate + TRNA (Glu) -> AMP + L-Glutamyl-tRNA(Glu) + Diphosphate  (cytosol)
   Genes: k141_286_1

53. Glycine oxidoreductase (NADH)
   Glyoxylate + 2 H+ + Nicotinamide adenine dinucleotide - reduced + Ammonia -> Glycine + H2O + Nicotinamide adenine dinucleotide  (cytosol)
   Genes: k141_149_9

54. Glycine oxidase
   Glycine + H2O + O2 -> Glyoxylate + Hydrogen peroxide + H+ + Ammonia  (cytosol)
   Genes: k141_164_11